A KEGG organism pathway
Organism: Lysinibacillus sp. RS11 (Prokaryotes > Bacteria > Bacilli > Lysinibacillus)
Derived from the reference map by orthology, which does not show that the pathway is active here.
Only part of this genome's gene assignments is listed here.

Reactions
  D-Alanine + (DAG)1 (Glc)2 (GlcNAc)1 (Gro)2 (*)1 (P)2 => (Ala)1 (DAG)1 (Glc)2 (GlcNAc)1 (Gro)2 (*)1 (P)2. ATP + D-Alanine + G13185 <=> AMP + Diphosphate + G13186 (R12812, EC 6.1.1.13). Catalysed by D-alanine--poly(phosphoribitol) ligase subunit 1: dltA (AB9L17_20635); D-alanine transfer protein: dltD (AB9L17_20650); D-alanine--poly(phosphoribitol) ligase subunit 2: dltC (AB9L17_20645).
  D-Alanine + (DAG)1 (Gal)2 (Glc)1 (Gro)2 (*)1 (P)2 => (Ala)1 (DAG)1 (Gal)2 (Glc)1 (Gro)2 (*)1 (P)2. ATP + D-Alanine + G13192 <=> AMP + Diphosphate + G13193 (R12904, EC 6.1.1.13). Catalysed by D-alanine--poly(phosphoribitol) ligase subunit 1: dltA; D-alanine transfer protein: dltD; D-alanine--poly(phosphoribitol) ligase subunit 2: dltC.
  D-Alanine + alpha-Glycosylated WTA => (Ala)1 (Glc)1 (GlcNAc)1 (Gro)2 (ManNAc)1 (*)1 (P)2 (PP-Und)1. ATP + D-Alanine + alpha-Glycosylated WTA <=> AMP + Diphosphate + G13180 (R12863, EC 6.1.1.13). Catalysed by D-alanine--poly(phosphoribitol) ligase subunit 1: dltA; D-alanine transfer protein: dltD; D-alanine--poly(phosphoribitol) ligase subunit 2: dltC.
  D-Alanine + beta-Glycosylated WTA => (Ala)1 (Glc)1 (GlcNAc)1 (Gro)1 (ManNAc)1 (Rib-ol)2 (*)1 (P)3 (PP-Und)1. ATP + D-Alanine + beta-Glycosylated WTA <=> AMP + Diphosphate + G13171 (R12867, EC 6.1.1.13). Catalysed by D-alanine--poly(phosphoribitol) ligase subunit 1: dltA; D-alanine transfer protein: dltD; D-alanine--poly(phosphoribitol) ligase subunit 2: dltC.
  D-Alanine + alpha-O-GlcNAcylated WTA => (Ala)1 (GlcNAc)2 (Gro)2 (ManNAc)1 (Rib-ol)1 (*)1 (P)3 (PP-Und)1. ATP + D-Alanine + alpha-O-GlcNAcylated WTA <=> AMP + Diphosphate + G13175 (R12871, EC 6.1.1.13). Catalysed by D-alanine--poly(phosphoribitol) ligase subunit 1: dltA; D-alanine transfer protein: dltD; D-alanine--poly(phosphoribitol) ligase subunit 2: dltC.
  D-Alanine + beta-O-GlcNAcylated WTA => (Ala)1 (GlcNAc)2 (Gro)2 (ManNAc)1 (Rib-ol)1 (*)1 (P)3 (PP-Und)1. ATP + D-Alanine + beta-O-GlcNAcylated WTA <=> AMP + Diphosphate + G13177 (R12873, EC 6.1.1.13). Catalysed by D-alanine--poly(phosphoribitol) ligase subunit 1: dltA; D-alanine transfer protein: dltD; D-alanine--poly(phosphoribitol) ligase subunit 2: dltC.
  D-Alanine + (GlcNAc)2 (Gro)2 (ManNAc)1 (Rib-ol)1 (*)1 (P)3 (PP-Und)1 => (Ala)1 (GlcNAc)2 (Gro)2 (ManNAc)1 (Rib-ol)1 (*)1 (P)3 (PP-Und)1. ATP + D-Alanine + G13178 <=> AMP + Diphosphate + G13179 (R12875, EC 6.1.1.13). Catalysed by D-alanine--poly(phosphoribitol) ligase subunit 1: dltA; D-alanine transfer protein: dltD; D-alanine--poly(phosphoribitol) ligase subunit 2: dltC.

Name of this pathway: Teichoic acid biosynthesis - Lysinibacillus sp. RS11
KEGG pathway lyr00552
Class: Metabolism > Glycan biosynthesis and metabolism
